Biosynthesis of amino acids - Candidatus Nanohalovita haloferacivicina
KEGG pathway nhf01230
Organism: Candidatus Nanohalovita haloferacivicina (Prokaryotes > Archaea > Nanohalarchaeota > Nanohalovita)
Derived from the reference map by orthology, which does not show that the pathway is active here.
Only part of this genome's gene assignments is listed here.
Class: Pathway map

## Reactions
- Phosphoenolpyruvate => Pyruvate. ATP + Pyruvate <=> ADP + Phosphoenolpyruvate (R00200, EC 2.7.1.40). Catalysed by pyruvate kinase: pyk (HBNXNv_0446).
- Phenylpyruvate => L-Phenylalanine. L-Phenylalanine + 2-Oxoglutarate <=> Phenylpyruvate + L-Glutamate (R00694, EC 2.6.1.1). Catalysed by aspartate aminotransferase: aspB (HBNXNv_0068).
- 3-(4-Hydroxyphenyl)pyruvate => L-Tyrosine. L-Tyrosine + 2-Oxoglutarate <=> 3-(4-Hydroxyphenyl)pyruvate + L-Glutamate (R00734, EC 2.6.1.1). Catalysed by aspartate aminotransferase: aspB.
- L-Aspartate <=> Oxaloacetate. L-Aspartate + 2-Oxoglutarate <=> Oxaloacetate + L-Glutamate (R00355, EC 2.6.1.1). Catalysed by aspartate aminotransferase: aspB.
- Glycine <=> L-Serine. 5,10-Methylenetetrahydrofolate + Glycine + H2O <=> Tetrahydrofolate + L-Serine (R00945, EC 2.1.2.1). Catalysed by glycine hydroxymethyltransferase: glyA (HBNXNv_0142).
